One subsystem of AGORA2 Bdellovibrio bacteriovorus HD100, a genome-scale metabolic model of Bdellovibrio bacteriovorus HD100, version 2.01: 5 reactions and 3 genes.

1. Deoxycytidine Deaminase, EC 3.5.4.5
   Deoxycytidine + H2O + H+ => Deoxyuridine + Ammonium  (cytosol)
   Genes: BD_RS11200

2. DUTP Diphosphatase, EC 3.6.1.-, 3.6.1.23, 3.6.1.9
   dUTP + H2O => dUMP + H+ + Diphosphate  (cytosol)
   Genes: dut [BD_RS07060]

3. Cytidine Deaminase, EC 3.5.4.5
   Cytidine + H2O + H+ => Ammonium + Uridine  (cytosol)
   Genes: BD_RS11200

4. Pyrimidine-Nucleoside Phosphorylase (Uracil), EC 2.4.2.2, 2.4.2.3
   phosphate + Uridine <=> alpha-D-Ribose 1-phosphate + uracil  (cytosol)
   Genes: BD_RS17645

5. pyrimidine-nucleoside phosphorylase (cytosine), EC 2.4.2.2
   cytosine + alpha-D-Ribose 1-phosphate => Cytidine + phosphate  (cytosol)
   Genes: BD_RS17645

Subsystem: Pyrimidine catabolism